CoA synthesis in Lactobacillus helveticus DPC 4571
Subsystem of AGORA2 Lactobacillus helveticus DPC 4571, a genome-scale metabolic model of Lactobacillus helveticus DPC 4571, version 2.01. It holds 9 reactions and 7 genes.
Reactions are grouped by the subsystem they have in other AGORA2 strains.

- apoprotein + CoA → acyl carrier protein + H+ + adenosine 3,5-bismonophosphate(4-) in the cytoplasm. acyl-carrier protein synthase (EC 2.7.8.7), encoded by 405566.17.peg.302. MetaNetX MNXR81542.
- 2-Dehydropantoate + H+ + NADPH → NADP+ + (R)-Pantoate in the cytoplasm. 2-dehydropantoate 2-reductase (EC 1.1.1.169), encoded by 405566.6.584.peg.
- ATP + (R)-Pantothenate → D-4-Phosphopantothenate + ADP + H+ in the cytoplasm. Pantothenate Kinase (EC 2.7.1.33), encoded by 405566.6.1860_7.peg. Rhea 16376; KEGG R03018; MetaNetX MNXR103050.
- D-4-Phosphopantothenate + ATP + L-cysteine → N-((R)-4-Phosphopantothenoyl)-L-cysteine + AMP + H+ + Diphosphate in the cytoplasm. Phosphopantothenate-Cysteine Ligase (EC 6.3.2.-, 6.3.2.5), encoded by 405566.17.peg.1078. Rhea 25159; KEGG R04230; MetaNetX MNXR103120.
- N-((R)-4-Phosphopantothenoyl)-L-cysteine + H+ → CO2 + Pantetheine 4-phosphate in the cytoplasm. Phosphopantothenoylcysteine Decarboxylase (EC 4.1.1.36), encoded by 405566.6.1062.peg. Rhea 16796; KEGG R03269; MetaNetX MNXR103098.
- ATP + H+ + Pantetheine 4-phosphate → Dephospho-CoA + Diphosphate in the cytoplasm. Phosphopantetheine Adenylyltransferase (Ec 2.7.7.3), encoded by 405566.6.927_15.peg. MetaNetX MNXR4514.
- ATP + Dephospho-CoA → ADP + CoA + H+ in the cytoplasm. Dephospho Coenzyme A Kinase (EC 2.7.1.24), encoded by 405566.6.1700_12.peg. Rhea 18248; KEGG R00130; MetaNetX MNXR97762.
- ATP + pantetheine ⇌ ADP + H+ + Pantetheine 4-phosphate in the cytoplasm. ATP:Pantothenate 4-Phosphotransferase (EC 2.7.1.33), encoded by 405566.6.1860_7.peg. MetaNetX MNXR5843.
- D-4-Phosphopantothenate + CTP + L-cysteine → N-((R)-4-Phosphopantothenoyl)-L-cysteine + CMP + H+ + Diphosphate in the cytoplasm. (R)-4-Phosphopantothenate:L-Cysteine Ligase Ec:6.3.2.5, encoded by 405566.6.1062.peg. MetaNetX MNXR4400.

Genes: 405566.17.peg.302, 405566.6.1700_12.peg, 405566.6.584.peg, 405566.6.1860_7.peg, 405566.6.1062.peg, 405566.17.peg.1078, 405566.6.927_15.peg